SRR9220050.asm1 (Gibbons-Lab/2021_microbiome_course_data): ATP-driven transport
Organism: an organism or community that the file does not name
13 reactions and 17 genes.
The model file names no subsystems; reactions are grouped by the subsystem or pathway that their identifiers have in BiGG, VMH, KEGG or MetaCyc, so a group may be only a fragment of its pathway.

1. L-arginine transport via ABC system (ARGabc), EC 3.6.3.21
   L-Arginine [extracellular space] + ATP [cytosol] + H2O [cytosol] -> ADP [cytosol] + L-Arginine [cytosol] + H+ [cytosol] + Phosphate [cytosol]
   Genes: k141_121_220 or k141_121_221 or k141_184_73 or k141_234_177 or (k141_184_72 and k141_184_73) or (k141_121_221 and k141_184_71 and k141_184_73)

2. L-asparagine transport via ABC system (ASNabc)
   L-Asparagine [extracellular space] + ATP [cytosol] + H2O [cytosol] -> ADP [cytosol] + L-Asparagine [cytosol] + H+ [cytosol] + Phosphate [cytosol]
   Genes: k141_121_220 or k141_121_221 or k141_184_73 or k141_234_177

3. Glycine transport via ABC system (GLYabc)
   ATP [cytosol] + Glycine [extracellular space] + H2O [cytosol] -> ADP [cytosol] + Glycine [cytosol] + H+ [cytosol] + Phosphate [cytosol]
   Genes: k141_121_220 or k141_121_221 or k141_184_73 or k141_234_177

4. L-lysine transport via ABC system (LYSabc), EC 3.6.3.21
   ATP [cytosol] + H2O [cytosol] + L-Lysine [extracellular space] -> ADP [cytosol] + H+ [cytosol] + L-Lysine [cytosol] + Phosphate [cytosol]
   Genes: k141_121_220 or k141_121_221 or k141_184_73 or k141_234_177

5. NAabc
   ATP [cytosol] + H2O [cytosol] + Sodium [extracellular space] -> ADP [cytosol] + H+ [cytosol] + Sodium [cytosol] + Phosphate [cytosol]
   Genes: k141_184_87

6. NO3abc
   ATP [cytosol] + H2O [cytosol] + Nitrate [extracellular space] -> ADP [cytosol] + H+ [cytosol] + Nitrate [cytosol] + Phosphate [cytosol]
   Genes: k141_234_177 or k141_281_21

7. PHEabc
   ATP [cytosol] + H2O [cytosol] + L-Phenylalanine [extracellular space] -> ADP [cytosol] + H+ [cytosol] + L-Phenylalanine [cytosol] + Phosphate [cytosol]
   Genes: k141_121_220 or k141_121_221 or k141_184_73 or k141_234_177

8. PPATabc
   ATP [cytosol] + H2O [cytosol] + Phosphonate [extracellular space] -> ADP [cytosol] + H+ [cytosol] + Phosphate [cytosol] + Phosphonate [cytosol]
   Genes: k141_53_103 or k141_53_104

9. Raffinose transport via ABC system (import) (RAFFabc)
   ATP [cytosol] + H2O [cytosol] + Raffinose [extracellular space] -> ADP [cytosol] + H+ [cytosol] + Phosphate [cytosol] + Raffinose [cytosol]
   Genes: k141_259_10 and k141_259_8 and k141_259_9

10. L-serine transport via ABC system (SERabc)
   ATP [cytosol] + H2O [cytosol] + L-Serine [extracellular space] -> ADP [cytosol] + H+ [cytosol] + Phosphate [cytosol] + L-Serine [cytosol]
   Genes: k141_121_220 or k141_121_221 or k141_184_73 or k141_234_177

11. L-threonine transport via ABC system (THRabc)
   ATP [cytosol] + H2O [cytosol] + L-Threonine [extracellular space] -> ADP [cytosol] + H+ [cytosol] + Phosphate [cytosol] + L-Threonine [cytosol]
   Genes: k141_121_220 or k141_121_221 or k141_184_73 or k141_234_177 or (k141_212_113 and k141_212_114 and k141_212_115 and k141_212_116)

12. TRPabc
   ATP [cytosol] + H2O [cytosol] + L-Tryptophan [extracellular space] -> ADP [cytosol] + H+ [cytosol] + Phosphate [cytosol] + L-Tryptophan [cytosol]
   Genes: k141_121_220 or k141_121_221 or k141_184_73 or k141_234_177

13. TYRabc
   ATP [cytosol] + H2O [cytosol] + L-Tyrosine [extracellular space] -> ADP [cytosol] + H+ [cytosol] + Phosphate [cytosol] + L-Tyrosine [cytosol]
   Genes: k141_121_220 or k141_121_221 or k141_184_73 or k141_234_177